Cardiolipin Biosynthesis CL(12:0/14:1(9Z)/18:1(9Z)/18:1(9Z)) (PW006732)

Organism: Saccharomyces cerevisiae S288C
Source: YMDB

Reactions of these enzymes among the pathway's metabolites:
1. PA(12:0/14:1(9Z)) + Hydrogen Ion + Cytidine triphosphate => Pyrophosphate + CDP-DG(12:0/14:1(9Z)); enzyme: Phosphatidate cytidylyltransferase (CDS1), Phosphatidate cytidylyltransferase, mitochondrial (TAM41)
2. CDP-DG(12:0/14:1(9Z)) + Glycerol 3-phosphate => PGP(16:0/16:0) + Hydrogen Ion + Cytidine monophosphate; enzyme: CDP-diacylglycerol--glycerol-3-phosphate 3-phosphatidyltransferase (PGS1)
3. PGP(16:0/16:0) + water => phosphate + PG(16:0/16:0); enzyme: Phosphatidylglycerophosphatase GEP4, mitochondrial (GEP4)
4. PG(16:0/16:0) + CDP-DG(18:1(9Z)/18:1(9Z)) => Cytidine monophosphate + Hydrogen Ion + CL(12:0/14:1(9Z)/18:1(9Z)/18:1(9Z)); enzyme: Cardiolipin synthase (CRD1)
5. CL(12:0/14:1(9Z)/18:1(9Z)/18:1(9Z)) => 1-MLCL(0:0/12:0/14:1(9Z)/18:1(9Z)); enzyme: Cld1p (N1P9W4)
6. 2-MLCL(12:0/14:1(9Z)/18:1(9Z)/0:0) => CL(12:0/14:1(9Z)/18:1(9Z)/18:1(9Z)); enzyme: Taz1p (N1NWI7)

Proteins:
Probable 1-acyl-sn-glycerol-3-phosphate acyltransferase (SLC1, YDL052C, P33333); Glycerol-3-phosphate O-acyltransferase 1 (GPT1, YBL011W, P32784); Glycerol-3-phosphate O-acyltransferase 2 (GPT2, YKR067W, P36148); Lysophospholipid acyltransferase (ALE1, YOR175C, Q08548); CDP-diacylglycerol--glycerol-3-phosphate 3-phosphatidyltransferase (PGS1, YCL004W, P25578); Phosphatidate cytidylyltransferase (CDS1, YBR029C, P38221); Cardiolipin synthase (CRD1, YDL142C, Q07560); Lipase 5 (TGL5, YOR081C, Q12043); Lipase 4 (TGL4, YKR089C, P36165); Phosphatidylglycerophosphatase GEP4, mitochondrial (GEP4, YHR100C, P38812); Taz1p (N1NWI7); Cld1p (N1P9W4); Mitochondrial distribution and morphology protein 35 (MDM35, YKL053C-A, O60200); Mitochondrial distribution and morphology protein 10 (MDM10, YAL010C, P18409); Maintenance of mitochondrial morphology protein 1 (MMM1, YLL006W, P41800); Mitochondrial distribution and morphology protein 34 (MDM34, YGL219C, P53083); Phosphatidate cytidylyltransferase, mitochondrial (TAM41, YGR046W, P53230); Protein UPS1, mitochondrial (UPS1, YLR193C, Q05776); Lysophosphatidic acid:oleoyl-CoA acyltransferase 1 (LOA1, YPR139C, Q06508); Mitochondrial distribution and morphology protein 12 (MDM12, YOL009C, Q92328)

Metabolites:
Coenzyme A; Glycerol 3-phosphate; Pyrophosphate; LPA(16:0/0:0); Cytidine triphosphate; Palmityl-CoA; Dihydroxyacetone phosphate; Cytidine monophosphate; NADPH; NADP; hexadec-2-enoyl-CoA; palmitoyl-CoA; hydron; water; phosphate; PA(16:0/16:1(9Z)); CL(12:0/14:1(9Z)/18:1(9Z)/18:1(9Z)); 1-MLCL(0:0/12:0/14:1(9Z)/18:1(9Z)); 2-MLCL(12:0/14:1(9Z)/18:1(9Z)/0:0); CDP-DG(12:0/14:1(9Z)); CDP-DG(18:1(9Z)/18:1(9Z)); PA(12:0/14:1(9Z)); PGP(16:0/16:0); PG(16:0/16:0); Glycerone phosphate